EMBL GEMs Acidobacterium capsulatum ATCC 51196: Reactions with no subsystem
Organism: Acidobacterium capsulatum ATCC 51196
13 reactions and 11 genes.

- Arsenate + Reduced thioredoxin → Arsenite + H2O + Oxidized thioredoxin in the cytosol. Arsenate reductase (thioredoxin) (EC 1.20.4.4), encoded by WP_015898471.1.
- O-Acetyl-L-serine + Thiosulfate → Acetate + S-Sulfo-L-cysteine in the cytosol. CYSS2 (EC 2.5.1.47), encoded by WP_041839598.1.
- L-Homocysteine + L-Serine → H2O + L Cystathionine in the cytosol. Cystathionine b synthase, encoded by WP_015896166.1.
- H2O + L Cystathionine → 2-Oxobutanoate + L-Cysteine + Ammonium in the cytosol. Cystathionine g lyase, encoded by WP_015896165.1.
- 0.000215957 10-Formyltetrahydrofolate + 0.497466 L-Alanine + 0.000215957 S-Adenosyl-L-methionine + 0.286451 L-Arginine + 0.233442 L-Asparagine + 0.233442 L-Aspartate + 52.4155 ATP + 0.00504062 Calcium + 0.00504062 Chloride + 0.000557809 CoA + 9.68419e-05 Co2+ + 0.129292 CTP + 0.000686609 Cu2+ + 0.0886878 L-Cysteine + 0.0253397 DATP + 0.0261638 DCTP + 0.0261638 DGTP + 0.0253397 DTTP + 0.000215957 FAD + 0.00650293 Fe2+ + 0.00756142 Fe3+ + 0.254849 L-Glutamine + 0.254849 L-Glutamate + 0.59329 Glycine + 0.208303 GTP + 47.0666 H2O + 0.0917461 L-Histidine + 0.281354 L-Isoleucine + 0.189029 Potassium + 0.436303 L-Leucine + 0.332324 L-Lysine + 0.148832 L-Methionine + 0.00840103 Magnesium + 0.000215957 5,10-Methylenetetrahydrofolate + 0.000669178 Mn2+ + 9.68419e-05 Menaquinol 8 + 0.00177318 NAD+ + 0.000432883 NADP+ + 0.179414 L-Phenylalanine + 0.214074 L-Proline + 0.000215957 Pyridoxal 5'-phosphate + 0.000215957 Riboflavin + 0.208977 L-Serine + 0.004201 Sulfate + 0.000215957 5,6,7,8-Tetrahydrofolate + 0.000215957 Thiamine diphosphate + 0.245675 L-Threonine + 0.0550478 L-Tryptophan + 0.133541 L-Tyrosine + 0.0968419 Undecaprenyl-diphospho-N-acetylmuramoyl-(N-acetylglucosamine)-L-ala-D-glu-meso-2,6-diaminopimeloyl-D-ala-D-ala + 0.139553 UTP + 0.409798 L-Valine + 0.000330231 Zinc → 52.2462 ADP + 52.2462 H+ + 52.242 Phosphate + 0.749462 Diphosphate in the cytosol. Biomass reaction, no gene assigned.
- (S)-3-Hydroxydodecanoyl-CoA ⇌ H2O + Trans Dodec 2 enoyl CoA in the cytosol. 3 hydroxyacyl CoA dehydratase  3 hydroxydodecanoyl CoA, no gene assigned.
- Glutaredoxin (oxidized) + 2 Reduced glutathione → Glutaredoxin (reduced) + Oxidized glutathione in the cytosol. Glutaredoxin reductase (EC 1.8.4.2), encoded by WP_015898382.1.
- Acetoacetyl-CoA + H+ + NADH ⇌ NAD+ + S 3 Hydroxybutyryl CoA in the cytosol. 3 hydroxyacyl CoA dehydrogenase  acetoacetyl CoA, encoded by WP_015896206.1 or WP_015898017.1.
- S 3 Hydroxybutyryl CoA ⇌ Crotonoyl-CoA + H2O in the cytosol. 3 hydroxyacyl CoA dehydratase  3 hydroxybutanoyl CoA, no gene assigned.
- (S)-2-Acetolactate + H+ + NADPH → (R)-2,3-Dihydroxy-3-methylbutanoate + NADP+ in the cytosol. Acetohydroxy acid isomeroreductase (EC 1.1.1.86), encoded by WP_015898493.1.
- 3-Phospho-D-glyceroyl phosphate + ADP ⇌ 3-Phospho-D-glycerate + ATP in the cytosol. Phosphoglycerate kinase, encoded by WP_015895815.1.
- 3-Phospho-D-glycerate ⇌ D-Glycerate 2-phosphate in the cytosol. Phosphoglycerate mutase (EC 5.4.2.12), encoded by WP_012680703.1.
- D-Glucose 6-phosphate + H2O → D-Glucose + Phosphate in the cytosol. PPGKr (EC 3.1.3.9), encoded by WP_015895858.1.

Genes: WP_015898471.1, WP_041839598.1, WP_015896165.1, WP_015896166.1, WP_015898382.1, WP_015896206.1, WP_015898017.1, WP_015898493.1, WP_015895815.1, WP_012680703.1, WP_015895858.1